Thiamine metabolism in Streptococcus mutans NLML1
Subsystem of AGORA2 Streptococcus mutans NLML1, a genome-scale metabolic model of Streptococcus mutans NLML1, version 2.01. It holds 6 reactions and 7 genes.

1. tRNA uracil 4-sulfurtransferase (THII)
   Adenylyl-[ThiS protein] + S-sulfanylcysteine-[IscS protein] + NADPH ⇌ AMP + HS-[IscS protein] + NADP+ + Thiocarboxy-[ThiS protein]  (cytosol)
   Genes: 857114.3.117_21.peg

2. Thiamine-Triphosphatase (THMTP), EC 3.6.1.28
   H2O + thiamine(1+) triphosphate(4-) → H+ + phosphate + Thiamine diphosphate  (cytosol)
   Genes: WP_002265591.1

3. thiazole phosphate synthesis (THZPSN)
   ATP + L-cysteine + 1-deoxy-D-xylulose 5-phosphate + L-tyrosine → 4-Hydroxy-benzyl alcohol + 4-Methyl-5-(2-phosphoethyl)-thiazole + L-alanine + AMP + CO2 + H2O + H+ + Diphosphate  (cytosol)
   Genes: SMU89_RS02065 and unknown genes

4. Thiamin Pyrophosphokinase (Ec 2.7.6.2) (TMDPK)
   ATP + Thiamin → AMP + H+ + Thiamine diphosphate  (cytosol)
   Genes: SMU89_RS06265

5. thiaminase (TMN), EC 3.5.99.2
   H2O + Thiamin → 4-Amino-5-hydroxymethyl-2-methylpyrimidine + 4-Methyl-5-(2-hydroxyethyl)-thiazole + H+  (cytosol)
   Genes: SMU89_RS02995

6. thiamine-phosphate kinase (TMPK), EC 2.7.4.16
   ATP + Thiamin monophosphate → ADP + Thiamine diphosphate  (cytosol)
   Genes: WP_002263657.1 or SMU89_RS08125